Path2Models BMID000000140739: Novobiocin biosynthesis
Organism: Koribacter versatilis (strain Ellin345)
2 reactions and 5 genes.
The model assigns no subsystems; reactions are grouped by the KEGG pathway of their KEGG reaction, so a group may be only a fragment of its pathway. Arrows are two-way because the pipeline did not curate directions.

- 2-oxoglutarate + L-tyrosine zwitterion <=> 3-(4-hydroxyphenyl)pyruvate + L-glutamate in the intracellular. L-tyrosine:2-oxoglutarate aminotransferase (EC 2.6.1.1, 2.6.1.5, 2.6.1.57, 2.6.1.9), encoded by Acid345_3031 or Acid345_3684 or Acid345_3864. KEGG R00734.
- prephenate + NAD(+) <=> NADH(2-) + CO(2) + 3-(4-hydroxyphenyl)pyruvate in the intracellular. Prephenate:NAD+ oxidoreductase(decarboxylating) (EC 1.3.1.12, 1.3.1.43, 1.3.1.52), encoded by Acid345_1162 or MetaCyc_GHL8_1174_MONOMER. KEGG R01728.